One subsystem of BiGGr 562_50520, a genome-scale metabolic model of Escherichia coli (genome 562.50520): 9 reactions and 13 genes.
The model file names no subsystems; reactions are grouped by the subsystem or pathway that their identifiers have in BiGG, VMH, KEGG or MetaCyc, so a group may be only a fragment of its pathway.

- L-alanine <-> D-alanine in the cytosol. alanine racemase (EC 5.1.1.1), encoded by IGLLOCOK_00676 or IGLLOCOK_03784. Rhea 20249.
- FAD + D-alanine + H2O -> FADH2(2-) + ammonium + pyruvate in the cytosol. D-Amino acid dehydrogenase, encoded by IGLLOCOK_00675.
- 2-oxoglutarate(2-) + L-alanine <-> L-glutamate(1-) + pyruvate in the cytosol. L-alanine transaminase (EC 2.6.1.2), encoded by IGLLOCOK_01931 or IGLLOCOK_02007. Rhea 19453.
- 2-oxoglutarate(2-) + L-aspartate(1-) <-> L-glutamate(1-) + oxaloacetate(2-) in the cytosol. aspartate transaminase (EC 2.6.1.1), encoded by IGLLOCOK_00380 or IGLLOCOK_03785. Rhea 21824.
- L-asparagine + H2O -> L-aspartate(1-) + ammonium in the periplasm. L-asparaginase (EC 3.5.1.1, 3.5.1.38, 3.5.5.4), encoded by IGLLOCOK_02588. Rhea 21016.
- L-aspartate(1-) -> fumarate(2-) + ammonium in the cytosol. L-aspartase (EC 4.3.1.1), encoded by IGLLOCOK_03869. Rhea 16601.
- L-asparagine + H2O -> L-aspartate(1-) + ammonium in the cytosol. L-asparaginase (EC 3.5.1.1, 3.5.1.38, 3.5.5.4), encoded by IGLLOCOK_01342 or IGLLOCOK_00232. Rhea 21016.
- L-aspartate(1-) + ATP(4-) + ammonium -> adenosine 5'-monophosphate(2-) + L-asparagine + hydron + diphosphate(3-) in the cytosol. asparagine synthetase (EC 6.3.1.1, 6.3.5.4), encoded by IGLLOCOK_03450 or IGLLOCOK_00061. Rhea 11372.
- L-aspartate(1-) + ATP(4-) + L-glutamine + H2O -> adenosine 5'-monophosphate(2-) + L-asparagine + L-glutamate(1-) + hydron + diphosphate(3-) in the cytosol. asparagine synthase (glutamine-hydrolysing) (EC 6.3.5.4), encoded by IGLLOCOK_00061. Rhea 12228.

Genes: IGLLOCOK_00676, IGLLOCOK_03784, IGLLOCOK_01931, IGLLOCOK_02007, IGLLOCOK_00380, IGLLOCOK_03785, IGLLOCOK_03869, IGLLOCOK_01342, IGLLOCOK_00232, IGLLOCOK_03450, IGLLOCOK_00061, IGLLOCOK_02588, IGLLOCOK_00675

Subsystem: Alanine and Aspartate Metabolism